xanthine and xanthosine salvage in an organism or community that the file does not name
Subsystem of GCA_009680455.1 (dienerlab/2026_strain_course), a genome-scale metabolic model of an organism or community that the file does not name. It holds 13 reactions and 4 genes.

- Phosphate + Adenosine ⇌ Adenine + Ribose 1-phosphate in the cytosol. Adenosine:phosphate alpha-D-ribosyltransferase (EC 2.4.2.1), encoded by WKRD01000005_1_105. KEGG R01561; MetaNetX MNXR103343.
- Phosphate + Deoxyadenosine ⇌ Adenine + deoxyribose-1-phosphate in the cytosol. Deoxyadenosine:orthophosphate ribosyltransferase (EC 2.4.2.1), encoded by WKRD01000005_1_105. KEGG R02557; MetaNetX MNXR103344.
- Phosphate + Deoxyguanosine ⇌ Guanine + deoxyribose-1-phosphate in the cytosol. Deoxyguanosine:orthophosphate ribosyltransferase (EC 2.4.2.2, 2.4.2.4), encoded by WKRD01000005_1_105 or WKRD01000005_1_250. KEGG R01969; MetaNetX MNXR103346.
- PRPP + Guanine → PPi + H+ + GMP in the cytosol. GMP:diphosphate 5-phospho-alpha-D-ribosyltransferase (EC 2.4.2.7), encoded by WKRD01000005_1_104. KEGG R01229; MetaNetX MNXR100409.
- Phosphate + Guanosine ⇌ Ribose 1-phosphate + Guanine in the cytosol. guanosine:phosphate alpha-D-ribosyltransferase (EC 2.4.2.1), encoded by WKRD01000005_1_105. KEGG R02147; MetaNetX MNXR103345.
- Phosphate + Inosine ⇌ Ribose 1-phosphate + HYXN in the cytosol. inosine:phosphate alpha-D-ribosyltransferase (EC 2.4.2.1), encoded by WKRD01000005_1_105. KEGG R01863; MetaNetX MNXR103347.
- Phosphate + Deoxyinosine ⇌ HYXN + deoxyribose-1-phosphate in the cytosol. Deoxyinosine:orthophosphate ribosyltransferase (EC 2.4.2.2, 2.4.2.4), encoded by WKRD01000005_1_105 or WKRD01000005_1_250. KEGG R02748; MetaNetX MNXR103348.
- Phosphate + Deoxyuridine ⇌ Uracil + deoxyribose-1-phosphate in the cytosol. deoxyuridine:orthophosphate 2-deoxy-D-ribosyltransferase (EC 2.4.2.2, 2.4.2.4), encoded by WKRD01000005_1_105 or WKRD01000005_1_250. KEGG R02484; MetaNetX MNXR97818.
- Phosphate + Nebularine ⇌ Ribose 1-phosphate + Purine in the cytosol. purine-nucleoside:phosphate ribosyltransferase (EC 2.4.2.1), encoded by WKRD01000005_1_105. KEGG R08368; MetaNetX MNXR103350.
- Phosphate + N-Ribosylnicotinamide → H+ + Ribose 1-phosphate + Nicotinamide in the cytosol. N-Ribosylnicotinamide:orthophosphate ribosyltransferase (EC 2.4.2.1), encoded by WKRD01000005_1_105. KEGG R02294; MetaNetX MNXR103048.
- Phosphate + Nicotinate D-ribonucleoside → H+ + Ribose 1-phosphate + Niacin in the cytosol. Nicotinate D-ribonucleoside:orthophosphate ribosyltransferase (EC 2.4.2.1), encoded by WKRD01000005_1_105. KEGG R02295; MetaNetX MNXR102011.
- Phosphate + Xanthosine → Ribose 1-phosphate + XAN in the cytosol. Xanthosine:orthophosphate ribosyltransferase (EC 2.4.2.1), encoded by WKRD01000005_1_105. KEGG R02297; MetaNetX MNXR103349.
- PRPP + XAN → PPi + H+ + XMP in the cytosol. XMP:pyrophosphate phosphoribosyltransferase (EC 2.4.2.22), encoded by WKRD01000009_1_23. KEGG R02142; MetaNetX MNXR105243.